Path2Models BMID000000140627: Lysine biosynthesis
Organism: Buchnera aphidicola str. Ua (Uroleucon ambrosiae)
14 reactions and 19 genes.
The model assigns no subsystems; reactions are grouped by the KEGG pathway of their KEGG reaction, so a group may be only a fragment of its pathway. Arrows are two-way because the pipeline did not curate directions.

- ATP + L-aspartate(1-) ⇌ 4-phosphonato-L-aspartic acid(2-) + ADP in the intracellular. ATP:L-aspartate 4-phosphotransferase (EC 2.7.2.4), encoded by BUAMB_182 or MetaCyc_BU194_MONOMER. KEGG R00480.
- H(+) + 4-phosphonato-L-aspartic acid(2-) + NADPH ⇌ L-aspartate 4-semialdehyde + NADP(+) + phosphate in the intracellular. L-Aspartate-4-semialdehyde:NADP+ oxidoreductase (phosphorylating) (EC 1.2.1.11), encoded by BUAMB_423 or MetaCyc_BU448_MONOMER. KEGG R02291.
- H(+) + NADH(2-) + L-aspartate 4-semialdehyde ⇌ L-homoserine zwitterion + NAD(+) in the intracellular. L-Homoserine:NAD+ oxidoreductase (EC 1.1.1.3), encoded by BUAMB_182. KEGG R01773.
- H(+) + L-aspartate 4-semialdehyde + NADPH ⇌ L-homoserine zwitterion + NADP(+) in the intracellular. L-homoserine:NADP+ oxidoreductase (EC 1.1.1.3), encoded by BUAMB_182 or MetaCyc_BU194_MONOMER. KEGG R01775.
- H(+) + NADPH + (S)-2,3-dihydrodipicolinate ⇌ (S)-2,3,4,5-tetrahydrodipicolinate(2-) + NADP(+) in the intracellular. 2,3,4,5-Tetrahydrodipicolinate:NADP+ oxidoreductase (EC 1.3.1.26), encoded by BUAMB_134 or MetaCyc_BU146_MONOMER. KEGG R04199.
- H(+) + NADH(2-) + (S)-2,3-dihydrodipicolinate ⇌ (S)-2,3,4,5-tetrahydrodipicolinate(2-) + NAD(+) in the intracellular. 2,3,4,5-Tetrahydrodipicolinate:NAD+ oxidoreductase (EC 1.3.1.26), encoded by BUAMB_134. KEGG R04198.
- H2O + (S)-2,3,4,5-tetrahydrodipicolinate(2-) + succinyl-CoA(5-) ⇌ CoA + L-2-succinylamino-6-oxoheptanedioate(3-) in the intracellular. Succinyl-CoA:2,3,4,5-tetrahydropyridine-2,6-dicarboxylate N-succinyltransferase (EC 2.3.1.117), encoded by BUAMB_211. KEGG R04365.
- L-2-succinylamino-6-oxoheptanedioate(3-) + L-glutamate ⇌ N-(3-carboxylatopropionyl)-LL-2,6-diaminopimelate(2-) + 2-oxoglutarate in the intracellular. N-Succinyl-L-2,6-diaminoheptanedioate:2-oxoglutarate amino-transferase (EC 2.6.1.17), encoded by MetaCyc_BU534_MONOMER. KEGG R04475.
- succinate(2-) + (2S,6S)-2,6-diaminopimelic acid dizwitterion ⇌ N-(3-carboxylatopropionyl)-LL-2,6-diaminopimelate(2-) + H2O in the intracellular. N-Succinyl-LL-2,6-diaminoheptanedioate amidohydrolase (EC 3.5.1.18), encoded by BUAMB_090 or MetaCyc_BU095_MONOMER. KEGG R02734.
- pyruvate + L-aspartate 4-semialdehyde ⇌ H(+) + H2O + (4S)-4-hydroxy-2,3,4,5-tetrahydro-(2S)-dipicolinate in the intracellular. L-aspartate-4-semialdehyde hydro-lyase [adding pyruvate and cyclizing; (2S,4S)-4-hydroxy-2,3,4,5-tetrahydrodipicolinate-forming] (EC 4.3.3.-, 4.3.3.7), encoded by BUAMB_091 or MetaCyc_BU096_MONOMER. KEGG R10147.
- (2S,6S)-2,6-diaminopimelic acid dizwitterion ⇌ meso-2,6-diaminopimelic acid dizwitterion in the intracellular. LL-2,6-Diaminoheptanedioate 2-epimerase (EC 5.1.1.7), encoded by BUAMB_561 or MetaCyc_BU589_MONOMER. KEGG R02735.
- H(+) + meso-2,6-diaminopimelic acid dizwitterion ⇌ CO(2) + L-lysinium(1+) in the intracellular. meso-2,6-diaminoheptanedioate carboxy-lyase (L-lysine-forming) (EC 4.1.1.20), encoded by BUAMB_413 or MetaCyc_BU438_MONOMER. KEGG R00451.
- H(+) + UDP-N-acetylmuramoyl-L-alanyl-D-gamma-glutamyl-meso-2,6-diaminoheptanedioate(4-) + ADP + phosphate ⇌ ATP + meso-2,6-diaminopimelic acid dizwitterion + UDP-N-acetylmuramoyl-L-alanyl-D-glutamate(4-) in the intracellular. UDP-N-acetylmuramoyl-L-alanyl-D-glutamate:(L)-meso-2,6-diaminoheptanedioate gamma-ligase (ADP-forming) (EC 6.3.2.13), encoded by BUAMB_204 or MetaCyc_BU221_MONOMER. KEGG R02788.
- H(+) + UDP-N-acetylmuramoyl-L-alanyl-D-glutamyl-6-carboxy-L-lysyl-D-alanyl-D-alanine + ADP + phosphate ⇌ UDP-N-acetylmuramoyl-L-alanyl-D-gamma-glutamyl-meso-2,6-diaminoheptanedioate(4-) + ATP + D-alanyl-D-alanine in the intracellular. UDP-N-acetylmuramoyl-L-alanyl-D-glutamyl-meso-2,6-diaminoheptanedioate:D-alanyl-D-alanine ligase(ADP-forming) (EC 6.3.2.10, 6.3.2.15), encoded by MetaCyc_BU220_MONOMER. KEGG R04617.